cleanWorkspace (franciscozorrilla/Chalmers-iGEM2018): Pentose phosphate pathway
Organism: an organism or community that the file does not name
4 reactions.
The model file names no subsystems; reactions are grouped by the subsystem or pathway that their identifiers have in BiGG, VMH, KEGG or MetaCyc, so a group may be only a fragment of its pathway.

1. ribose 5 phosphate isomerase
   D-Ribulose 5-phosphate <-> alpha-D-Ribose 5-phosphate  (system)

2. D-arabino-hex-3-ulose-6-phosphate formaldehyde-lyase, EC 4.1.2.43
   D-Ribulose 5-phosphate + Formaldehyde <-> D-arabino-Hex-3-ulose 6-phosphate  (system)

3. D-arabino-hex-3-ulose-6-phosphate isomerase, EC 5.3.1.27
   D-arabino-Hex-3-ulose 6-phosphate <-> D-Fructose 6-phosphate  (system)

4. D-Ribose 1,5-phosphomutase, EC 5.4.2.2
   alpha-D-Ribose 1-phosphate <-> D-Ribose 5-phosphate  (system)